tarmodelcandida only guolv (hongzhonglu/AlphaGEM): Ubiquinone and other terpenoid-quinone biosynthesis
Organism: an organism or community that the file does not name
12 reactions and 12 genes.

1. 3-hexaprenyl-4,5-dihydroxybenzoate hydroxylase
   3-hexaprenyl-4-hydroxybenzoic acid + 0.5 oxygen → 3-hexaprenyl-4,5-dihydroxybenzoic acid  (cytosol)
   Genes: A0A1D8PJS2 or A0A1D8PH88
   Evidence: PMID 15792955
   KEGG R06865; MetaNetX MNXR110601

2. 4-hydroxybenzoate formation
   4-hydroxybenzoyl-CoA + H2O → 4-hydroxybenzoate + coenzyme A + H+  (mitochondrion)
   Evidence: PMID 11583838
   KEGG R01301; MetaNetX MNXR95011

3. hydroxybenzoate octaprenyltransferase, EC 2.5.1.39
   4-hydroxybenzoate + hexaprenyl diphosphate → 3-hexaprenyl-4-hydroxybenzoic acid + diphosphate  (mitochondrion)
   Genes: A0A1D8PU83
   KEGG R05616; MetaNetX MNXR100569

4. geranylgeranyltranstransferase
   geranylgeranyl diphosphate + isopentenyl diphosphate → diphosphate + pentaprenyl diphosphate  (cytosol)
   Evidence: PMID 15792955
   KEGG R07475; MetaNetX MNXR100137

5. S-adenosyl-L-methionine:3-hexaprenyl-4,5-dihydroxylate O-methyltransferase, EC 1.14.13.-, 2.1.1.114, 2.1.1.201, 2.1.1.64, 2.7.-.-
   3-hexaprenyl-4,5-dihydroxybenzoic acid + S-adenosyl-L-methionine → 3-hexaprenyl-4-hydroxy-5-methoxybenzoic acid + H+ + S-adenosyl-L-homocysteine  (mitochondrion)
   Genes: Q5AI44 and Q5AHZ4 and A0A1D8PU08 and Q59ZE2 and Q5A4P2 and A0A1D8PN46
   Evidence: PMID 15792955
   KEGG R04711; MetaNetX MNXR94862

6. 3-hexaprenyl-4-hydroxy-5-methoxybenzoate decarboxylase
   3-hexaprenyl-4-hydroxy-5-methoxybenzoic acid + H+ → 2-hexaprenyl-6-methoxyphenol + carbon dioxide  (mitochondrion)
   Genes: A0A1D8PQ84 and A0A1D8PQ75
   Evidence: PMID 15792955
   KEGG R06866; MetaNetX MNXR94901

7. 2-hexaprenyl-6-methoxyphenol monooxygenase, EC 1.14.13.-, 2.1.1.114, 2.1.1.201, 2.1.1.64, 2.7.-.-
   2-hexaprenyl-6-methoxyphenol + oxygen → 2-hexaprenyl-6-methoxy-1,4-benzoquinone + H2O  (mitochondrion)
   Genes: Q5AI44 and Q5AHZ4 and A0A1D8PU08 and Q59ZE2 and Q5A4P2 and A0A1D8PN46
   Evidence: PMID 15792955
   KEGG R04982; MetaNetX MNXR109268

8. 2-hexaprenyl-6-methoxy-1,4-benzoquinone methyltransferase, EC 1.14.13.-, 2.1.1.114, 2.1.1.201, 2.1.1.64, 2.7.-.-
   2-hexaprenyl-6-methoxy-1,4-benzoquinone + S-adenosyl-L-methionine → 2-hexaprenyl-6-methoxy-3-methyl-1,4-benzoquinone + H+ + S-adenosyl-L-homocysteine  (mitochondrion)
   Genes: Q5AI44 and Q5AHZ4 and A0A1D8PU08 and Q59ZE2 and Q5A4P2 and A0A1D8PN46
   Evidence: PMID 15792955
   KEGG R04983; MetaNetX MNXR109269

9. quinone oxidoreductase, EC 1.14.13.-, 2.1.1.114, 2.1.1.201, 2.1.1.64, 2.7.-.-
   2-hexaprenyl-6-methoxy-3-methyl-1,4-benzoquinone + H+ + NADH + oxygen → 2-hexaprenyl-5-hydroxy-6-methoxy-3-methyl-1,4-benzoquinone + H2O + NAD  (mitochondrion)
   Genes: Q5AI44 and Q5AHZ4 and A0A1D8PU08 and Q59ZE2 and Q5A4P2 and A0A1D8PN46

10. hexaprenyldihydroxybenzoate methyltransferase, EC 1.14.13.-, 2.1.1.114, 2.1.1.201, 2.1.1.64, 2.7.-.-
   2-hexaprenyl-5-hydroxy-6-methoxy-3-methyl-1,4-benzoquinone + H+ + S-adenosyl-L-methionine → S-adenosyl-L-homocysteine + ubiquinol-6  (mitochondrion)
   Genes: Q5AI44 and Q5AHZ4 and A0A1D8PU08 and Q59ZE2 and Q5A4P2 and A0A1D8PN46

11. chorismate pyruvate lyase
   chorismate → 4-hydroxybenzoate + pyruvate  (cytosol)
   KEGG R01302; MetaNetX MNXR96711

12. NADPH2:quinone oxidoreductase, EC 1.6.5.5
   H+ + NADPH + 2 quinone ⇌ NADP(+) + 2 1,4-benzosemiquinone  (cytosol)
   Genes: Q59Z38
   KEGG R02364; MetaNetX MNXR107466
   Note: added after new annotation (PR #142)